A KEGG organism pathway
Organism: Lutimonas zeaxanthinifaciens (Prokaryotes > Bacteria > Bacteroidota > Lutimonas)
Projected from a reference pathway through KEGG orthologs, so not all of it need apply to this organism.

## Reaction sequence 1
Step 1: L-Glutamate => L-Glutamyl-tRNA(Glu). tRNA(Glu) + L-Glutamate + ATP <=> L-Glutamyl-tRNA(Glu) + Diphosphate + AMP (R05578, EC 6.1.1.17). Catalysed by glutamyl-tRNA synthetase: gltX (QZH61_00040).
Step 2: L-Glutamyl-tRNA(Glu) => (S)-4-Amino-5-oxopentanoate. L-Glutamyl-tRNA(Glu) + NADPH + H+ <=> (S)-4-Amino-5-oxopentanoate + tRNA(Glu) + NADP+ (R04109, EC 1.2.1.70). Catalysed by glutamyl-tRNA reductase: hemA (QZH61_04790).
Step 3: (S)-4-Amino-5-oxopentanoate => 5-Aminolevulinate. 5-Aminolevulinate <=> (S)-4-Amino-5-oxopentanoate (R02272, EC 5.4.3.8). Catalysed by glutamate-1-semialdehyde 2,1-aminomutase: hemL (QZH61_04775).
Step 4: 5-Aminolevulinate => Porphobilinogen. 2 5-Aminolevulinate <=> Porphobilinogen + 2 H2O (R00036, EC 4.2.1.24). Catalysed by porphobilinogen synthase: hemB (QZH61_04780).
Step 5: Porphobilinogen => Hydroxymethylbilane. 4 Porphobilinogen + H2O <=> Hydroxymethylbilane + 4 Ammonia (R00084, EC 2.5.1.61). Catalysed by hydroxymethylbilane synthase: hemC (QZH61_04785).
Step 6: Hydroxymethylbilane => Uroporphyrinogen III. Hydroxymethylbilane <=> Uroporphyrinogen III + H2O (R03165, EC 4.2.1.75). Catalysed by uroporphyrinogen-III synthase: QZH61_15685.
Step 7: Uroporphyrinogen III => Coproporphyrinogen III. Uroporphyrinogen III <=> Coproporphyrinogen III + 4 CO2 (R03197, EC 4.1.1.37). Catalysed by uroporphyrinogen decarboxylase: hemE (QZH61_04770).
Step 8: Coproporphyrinogen III => Protoporphyrinogen IX. Coproporphyrinogen III + 2 S-Adenosyl-L-methionine <=> Protoporphyrinogen IX + 2 CO2 + 2 L-Methionine + 2 5'-Deoxyadenosine (R06895, EC 1.3.98.3). Catalysed by oxygen-independent coproporphyrinogen III oxidase: hemN (QZH61_04765).
Step 9: Protoporphyrinogen IX => Protoporphyrin. Protoporphyrinogen IX + 3 Quinone <=> Protoporphyrin + 3 Hydroquinone (R09489, EC 1.3.5.3). Catalysed by menaquinone-dependent protoporphyrinogen oxidase: hemG (QZH61_05700). Alternatively: Protoporphyrinogen IX + 3 Acceptor <=> Protoporphyrin + 3 Reduced acceptor (R12605, EC 1.3.99.-). Catalysed by protoporphyrinogen IX oxidase: QZH61_04800.
Step 10: Protoporphyrin => Heme. Protoporphyrin + Fe2+ <=> Heme + 2 H+ (R00310, EC 4.98.1.1). Catalysed by protoporphyrin/coproporphyrin ferrochelatase: hemH (QZH61_04795).

## Reaction sequence 2
Step 1: UMP <=> UDP. ATP + UMP <=> ADP + UDP (R00158, EC 2.7.4.22). Catalysed by uridylate kinase: pyrH (QZH61_01325).
Step 2: UDP <=> UTP. ATP + UDP <=> ADP + UTP (R00156, EC 2.7.4.6). Catalysed by nucleoside-diphosphate kinase: QZH61_09355.
Step 3: UTP => CTP. ATP + UTP + Ammonia <=> ADP + Orthophosphate + CTP (R00571, EC 6.3.4.2). Catalysed by CTP synthase: QZH61_03695. Alternatively: ATP + UTP + L-Glutamine + H2O <=> ADP + Orthophosphate + CTP + L-Glutamate (R00573, EC 6.3.4.2). Catalysed by CTP synthase: QZH61_03695.
Step 4: CTP <=> CDP. ATP + CDP <=> ADP + CTP (R00570, EC 2.7.4.6). Catalysed by nucleoside-diphosphate kinase: QZH61_09355.

## Reaction sequence 3
Step 1: L-Aspartate => Iminoaspartate. L-Aspartate + Oxygen <=> Iminoaspartate + Hydrogen peroxide (R00481, EC 1.4.3.16). Catalysed by L-aspartate oxidase: nadB (QZH61_13405).
Step 2: Iminoaspartate => Quinolinate. Quinolinate + 2 H2O + Orthophosphate <=> Iminoaspartate + Glycerone phosphate (R04292, EC 2.5.1.72). Catalysed by quinolinate synthase: nadA (QZH61_13410).
Step 3: Quinolinate => Nicotinate D-ribonucleotide. Nicotinate D-ribonucleotide + Diphosphate + CO2 <=> Quinolinate + 5-Phospho-alpha-D-ribose 1-diphosphate (R03348, EC 2.4.2.19). Catalysed by nicotinate-nucleotide pyrophosphorylase (carboxylating): nadC (QZH61_07275).
Step 4: Nicotinate D-ribonucleotide => Deamino-NAD+. ATP + Nicotinate D-ribonucleotide <=> Diphosphate + Deamino-NAD+ (R03005, EC 2.7.7.18). Catalysed by nicotinate-nucleotide adenylyltransferase: nadD (QZH61_00275).
Step 5: Deamino-NAD+ => NAD+. ATP + Deamino-NAD+ + Ammonia <=> AMP + Diphosphate + NAD+ (R00189, EC 6.3.1.5). Catalysed by NAD+ synthase: nadE (QZH61_04210), nadE (QZH61_12805).

## Reaction sequence 4
Step 1: L-Valine <=> 3-Methyl-2-oxobutanoic acid. L-Valine + 2-Oxoglutarate <=> 3-Methyl-2-oxobutanoic acid + L-Glutamate (R01214, EC 2.6.1.42). Catalysed by branched-chain amino acid aminotransferase: QZH61_01860, QZH61_07430.
Step 2: 3-Methyl-2-oxobutanoic acid => 2-Dehydropantoate. 5,10-Methylenetetrahydrofolate + 3-Methyl-2-oxobutanoic acid + H2O <=> Tetrahydrofolate + 2-Dehydropantoate (R01226, EC 2.1.2.11). Catalysed by 3-methyl-2-oxobutanoate hydroxymethyltransferase: panB (QZH61_14790).
Step 3: 2-Dehydropantoate => (R)-Pantoate. (R)-Pantoate + NADP+ <=> 2-Dehydropantoate + NADPH + H+ (R02472, EC 1.1.1.169). Catalysed by 2-dehydropantoate 2-reductase: QZH61_07560.
Step 4: New starting compound: L-Aspartate => beta-Alanine. L-Aspartate <=> beta-Alanine + CO2 (R00489, EC 4.1.1.11). Catalysed by aspartate 1-decarboxylase: QZH61_01135.
Step 5: (R)-Pantoate + beta-Alanine => Pantothenate. ATP + (R)-Pantoate + beta-Alanine <=> AMP + Diphosphate + Pantothenate (R02473, EC 6.3.2.1). Catalysed by pantoate--beta-alanine ligase: panC (QZH61_01140).

## Reaction sequence 5
Step 1: Pantothenate => D-4'-Phosphopantothenate. ATP + Pantothenate <=> ADP + D-4'-Phosphopantothenate (R03018, EC 2.7.1.33). Catalysed by type III pantothenate kinase: QZH61_00895.
Step 2: D-4'-Phosphopantothenate => (R)-4'-Phosphopantothenoyl-L-cysteine. CTP + D-4'-Phosphopantothenate + L-Cysteine <=> CMP + Diphosphate + (R)-4'-Phosphopantothenoyl-L-cysteine (R04231, EC 6.3.2.5). Catalysed by phosphopantothenoylcysteine decarboxylase / phosphopantothenate---cysteine ligase: coaBC (QZH61_09780).
Step 3: (R)-4'-Phosphopantothenoyl-L-cysteine => Pantetheine 4'-phosphate. (R)-4'-Phosphopantothenoyl-L-cysteine <=> Pantetheine 4'-phosphate + CO2 (R03269, EC 4.1.1.36). Catalysed by phosphopantothenoylcysteine decarboxylase / phosphopantothenate---cysteine ligase: coaBC.
Step 4: Pantetheine 4'-phosphate => Dephospho-CoA. ATP + Pantetheine 4'-phosphate <=> Diphosphate + Dephospho-CoA (R03035, EC 2.7.7.3). Catalysed by pantetheine-phosphate adenylyltransferase: coaD (QZH61_10240).
Step 5: Dephospho-CoA => CoA. ATP + Dephospho-CoA <=> ADP + CoA (R00130, EC 2.7.1.24). Catalysed by dephospho-CoA kinase: coaE (QZH61_06260).

## Reaction sequence 6
Step 1: Pimeloyl-[acyl-carrier protein] => 8-Amino-7-oxononanoate. Pimeloyl-[acyl-carrier protein] + L-Alanine <=> 8-Amino-7-oxononanoate + Acyl-carrier protein + CO2 (R10124, EC 2.3.1.47). Catalysed by 8-amino-7-oxononanoate synthase: QZH61_11925.
Step 2: New starting compound: Pimeloyl-CoA => 8-Amino-7-oxononanoate. Pimeloyl-CoA + L-Alanine <=> 8-Amino-7-oxononanoate + CoA + CO2 (R03210, EC 2.3.1.47). Catalysed by 8-amino-7-oxononanoate synthase: QZH61_11925.
Step 3: 8-Amino-7-oxononanoate => 7,8-Diaminononanoate. S-Adenosyl-L-methionine + 8-Amino-7-oxononanoate <=> S-Adenosyl-4-methylthio-2-oxobutanoate + 7,8-Diaminononanoate (R03231, EC 2.6.1.62). Catalysed by adenosylmethionine---8-amino-7-oxononanoate aminotransferase: bioA (QZH61_11915).
Step 4: 7,8-Diaminononanoate => Dethiobiotin. ATP + 7,8-Diaminononanoate + CO2 <=> ADP + Orthophosphate + Dethiobiotin (R03182, EC 6.3.3.3). Catalysed by dethiobiotin synthetase: bioD (QZH61_11920).
Step 5: Dethiobiotin => Biotin. Dethiobiotin + Sulfur donor + 2 S-Adenosyl-L-methionine + 2 e- + 2 H+ <=> Biotin + 2 L-Methionine + 2 5'-Deoxyadenosine (R01078, EC 2.8.1.6). Catalysed by biotin synthase: bioB (QZH61_11905).

## Reaction sequence 7
Step 1: Tetrahydrofolate => 5,10-Methylenetetrahydrofolate. 5,10-Methylenetetrahydrofolate + Glycine + H2O <=> Tetrahydrofolate + L-Serine (R00945, EC 2.1.2.1). Catalysed by glycine hydroxymethyltransferase: glyA (QZH61_09035).
Step 2: 5,10-Methylenetetrahydrofolate <=> 5,10-Methenyltetrahydrofolate. 5,10-Methylenetetrahydrofolate + NADP+ <=> 5,10-Methenyltetrahydrofolate + NADPH (R01220, EC 1.5.1.5). Catalysed by methylenetetrahydrofolate dehydrogenase (NADP+) / methenyltetrahydrofolate cyclohydrolase: folD (QZH61_10720).
Step 3: 5,10-Methenyltetrahydrofolate <=> 10-Formyltetrahydrofolate. 5,10-Methenyltetrahydrofolate + H2O <=> 10-Formyltetrahydrofolate + H+ (R01655, EC 3.5.4.9). Catalysed by methylenetetrahydrofolate dehydrogenase (NADP+) / methenyltetrahydrofolate cyclohydrolase: folD.
Step 4: 10-Formyltetrahydrofolate => Tetrahydrofolate. Tetrahydrofolate + Formate + ATP <=> ADP + Orthophosphate + 10-Formyltetrahydrofolate (R00943, EC 6.3.4.3). Catalysed by formate--tetrahydrofolate ligase: QZH61_01900.

## Reaction sequence 8
Step 1: Octanoyl-[acp] => [Lipoyl-carrier protein E2]-N6-octanoyl-L-lysine. Octanoyl-[acp] + Lipoyl-carrier protein E2 <=> [Lipoyl-carrier protein E2]-N6-octanoyl-L-lysine + Acyl-carrier protein (R12427, EC 2.3.1.181). Catalysed by lipoyl(octanoyl) transferase: lipB (QZH61_12300).
Step 2: [Lipoyl-carrier protein E2]-N6-octanoyl-L-lysine => Enzyme N6-(dihydrolipoyl)lysine. [Lipoyl-carrier protein E2]-N6-octanoyl-L-lysine + [Fe-S] cluster scaffold protein carrying a [4Fe-4S]2+ cluster + 2 S-Adenosyl-L-methionine + 2 Reduced [2Fe-2S] ferredoxin + 8 H+ <=> Enzyme N6-(dihydrolipoyl)lysine + [Fe-S] cluster scaffold protein + 2 Hydrogen sulfide + 4 Fe2+ + 2 L-Methionine + 2 5'-Deoxyadenosine + 2 Oxidized [2Fe-2S] ferredoxin (R12423, EC 2.8.1.8). Catalysed by lipoyl synthase: lipA (QZH61_04515).
Step 3: From the substrate of step 1: Octanoyl-[acp] => [Glycine cleavage system H]-N6-octanoyl-L-lysine. Octanoyl-[acp] + Glycine cleavage system H <=> [Glycine cleavage system H]-N6-octanoyl-L-lysine + Acyl-carrier protein (R12428, EC 2.3.1.181). Catalysed by lipoyl(octanoyl) transferase: lipB.
Step 4: [Glycine cleavage system H]-N6-octanoyl-L-lysine => Dihydrolipoylprotein. [Glycine cleavage system H]-N6-octanoyl-L-lysine + [Fe-S] cluster scaffold protein carrying a [4Fe-4S]2+ cluster + 2 S-Adenosyl-L-methionine + 2 Reduced [2Fe-2S] ferredoxin + 8 H+ <=> Dihydrolipoylprotein + [Fe-S] cluster scaffold protein + 2 Hydrogen sulfide + 4 Fe2+ + 2 L-Methionine + 2 5'-Deoxyadenosine + 2 Oxidized [2Fe-2S] ferredoxin (R12424, EC 2.8.1.8). Catalysed by lipoyl synthase: lipA.

## Reaction sequence 9 (genes listed for only part of it)
Step 1: GTP => 2,5-Diamino-6-(5-phospho-D-ribosylamino)pyrimidin-4(3H)-one. GTP + 4 H2O <=> Formate + 2,5-Diamino-6-(5-phospho-D-ribosylamino)pyrimidin-4(3H)-one + 2 Orthophosphate (R00425, EC 3.5.4.25). Catalysed by 3,4-dihydroxy 2-butanone 4-phosphate synthase / GTP cyclohydrolase II: ribB (QZH61_04500).
Step 2: 2,5-Diamino-6-(5-phospho-D-ribosylamino)pyrimidin-4(3H)-one => 5-Amino-6-(5'-phosphoribosylamino)uracil. 2,5-Diamino-6-(5-phospho-D-ribosylamino)pyrimidin-4(3H)-one + H2O <=> 5-Amino-6-(5'-phosphoribosylamino)uracil + Ammonia (R03459, EC 3.5.4.26). Catalysed by diaminohydroxyphosphoribosylaminopyrimidine deaminase / 5-amino-6-(5-phosphoribosylamino)uracil reductase: ribD (QZH61_10630).
Step 3: 5-Amino-6-(5'-phosphoribosylamino)uracil => 5-Amino-6-(5'-phospho-D-ribitylamino)uracil. 5-Amino-6-(5'-phospho-D-ribitylamino)uracil + NADP+ <=> 5-Amino-6-(5'-phosphoribosylamino)uracil + NADPH + H+ (R03458, EC 1.1.1.193). Catalysed by diaminohydroxyphosphoribosylaminopyrimidine deaminase / 5-amino-6-(5-phosphoribosylamino)uracil reductase: ribD.
Step 4: 5-Amino-6-(5'-phospho-D-ribitylamino)uracil => 5-Amino-6-(1-D-ribitylamino)uracil. Reaction R07280. No gene is listed for this step.
Step 5: New starting compound: D-Ribulose 5-phosphate => L-3,4-Dihydroxybutan-2-one 4-phosphate. D-Ribulose 5-phosphate <=> L-3,4-Dihydroxybutan-2-one 4-phosphate + Formate (R07281, EC 4.1.99.12). Catalysed by 3,4-dihydroxy 2-butanone 4-phosphate synthase / GTP cyclohydrolase II: ribB.
Step 6: 5-Amino-6-(1-D-ribitylamino)uracil + L-3,4-Dihydroxybutan-2-one 4-phosphate => 6,7-Dimethyl-8-(D-ribityl)lumazine. 5-Amino-6-(1-D-ribitylamino)uracil + L-3,4-Dihydroxybutan-2-one 4-phosphate <=> 6,7-Dimethyl-8-(D-ribityl)lumazine + 2 H2O + Orthophosphate (R04457, EC 2.5.1.78). Catalysed by 6,7-dimethyl-8-ribityllumazine synthase: ribH (QZH61_09375).
Step 7: 6,7-Dimethyl-8-(D-ribityl)lumazine => Riboflavin. 2 6,7-Dimethyl-8-(D-ribityl)lumazine <=> Riboflavin + 5-Amino-6-(1-D-ribitylamino)uracil (R00066, EC 2.5.1.9). Catalysed by riboflavin synthase: QZH61_14495.
Step 8: Riboflavin => FMN. ATP + Riboflavin <=> ADP + FMN (R00549, EC 2.7.1.26). Catalysed by riboflavin kinase / FMN adenylyltransferase: QZH61_13025.
Step 9: FMN => FAD. ATP + FMN <=> Diphosphate + FAD (R00161, EC 2.7.7.2). Catalysed by riboflavin kinase / FMN adenylyltransferase: QZH61_13025.

## Reaction sequence 10 (genes listed for only part of it)
Step 1: Malonyl-[acyl-carrier protein] => Malonyl-[acp] methyl ester. Reaction R09543. No gene is listed for this step.
Step 2: Malonyl-[acp] methyl ester => 3-Ketoglutaryl-[acp] methyl ester. Malonyl-[acp] methyl ester + Malonyl-[acyl-carrier protein] <=> 3-Ketoglutaryl-[acp] methyl ester + CO2 + Acyl-carrier protein (R10115, EC 2.3.1.179, 2.3.1.41). Catalysed by 3-oxoacyl-[acyl-carrier-protein] synthase I: QZH61_09925; 3-oxoacyl-[acyl-carrier-protein] synthase II: fabF (QZH61_14680).
Step 3: 3-Ketoglutaryl-[acp] methyl ester => 3-Hydroxyglutaryl-[acp] methyl ester. 3-Ketoglutaryl-[acp] methyl ester + NADPH + H+ <=> 3-Hydroxyglutaryl-[acp] methyl ester + NADP+ (R10116, EC 1.1.1.100). Catalysed by 3-oxoacyl-[acyl-carrier protein] reductase: QZH61_02240, QZH61_08395, fabG (QZH61_08675).
Step 4: 3-Hydroxyglutaryl-[acp] methyl ester => Enoylglutaryl-[acp] methyl ester. 3-Hydroxyglutaryl-[acp] methyl ester <=> Enoylglutaryl-[acp] methyl ester + H2O (R10117, EC 4.2.1.59). Catalysed by 3-hydroxyacyl-[acyl-carrier-protein] dehydratase: QZH61_09930.
Step 5: Enoylglutaryl-[acp] methyl ester => Glutaryl-[acp] methyl ester. Enoylglutaryl-[acp] methyl ester + NADPH + H+ <=> Glutaryl-[acp] methyl ester + NADP+ (R10118, EC 1.3.1.10). Catalysed by enoyl-[acyl-carrier protein] reductase I: QZH61_09765.
Step 6: Glutaryl-[acp] methyl ester => 3-Ketopimeloyl-[acp] methyl ester. Glutaryl-[acp] methyl ester + Malonyl-[acyl-carrier protein] <=> 3-Ketopimeloyl-[acp] methyl ester + CO2 + Acyl-carrier protein (R10119, EC 2.3.1.179, 2.3.1.41). Catalysed by 3-oxoacyl-[acyl-carrier-protein] synthase I: QZH61_09925; 3-oxoacyl-[acyl-carrier-protein] synthase II: fabF.
Step 7: 3-Ketopimeloyl-[acp] methyl ester => 3-Hydroxypimeloyl-[acp] methyl ester. 3-Ketopimeloyl-[acp] methyl ester + NADPH + H+ <=> 3-Hydroxypimeloyl-[acp] methyl ester + NADP+ (R10120, EC 1.1.1.100). Catalysed by 3-oxoacyl-[acyl-carrier protein] reductase: QZH61_02240, QZH61_08395, fabG.
Step 8: 3-Hydroxypimeloyl-[acp] methyl ester => Enoylpimeloyl-[acp] methyl ester. 3-Hydroxypimeloyl-[acp] methyl ester <=> Enoylpimeloyl-[acp] methyl ester + H2O (R10121, EC 4.2.1.59). Catalysed by 3-hydroxyacyl-[acyl-carrier-protein] dehydratase: QZH61_09930.
Step 9: Enoylpimeloyl-[acp] methyl ester => Pimeloyl-[acyl-carrier protein] methyl ester. Enoylpimeloyl-[acp] methyl ester + NADPH + H+ <=> Pimeloyl-[acyl-carrier protein] methyl ester + NADP+ (R10122, EC 1.3.1.10). Catalysed by enoyl-[acyl-carrier protein] reductase I: QZH61_09765.
Step 10: Pimeloyl-[acyl-carrier protein] methyl ester => Pimeloyl-[acyl-carrier protein]. Reaction R09725. No gene is listed for this step.

## Reaction sequence 11 (genes listed for only part of it)
Step 1: GTP => Formamidopyrimidine nucleoside triphosphate. GTP + H2O <=> Formamidopyrimidine nucleoside triphosphate (R00428, EC 3.5.4.16). Catalysed by GTP cyclohydrolase IA: folE (QZH61_07540), folE (QZH61_08650).
Step 2: Formamidopyrimidine nucleoside triphosphate => 2,5-Diaminopyrimidine nucleoside triphosphate. Formamidopyrimidine nucleoside triphosphate + H2O <=> 2,5-Diaminopyrimidine nucleoside triphosphate + Formate (R05046, EC 3.5.4.16). Catalysed by GTP cyclohydrolase IA: folE.
Step 3: 2,5-Diaminopyrimidine nucleoside triphosphate <=> 2,5-Diamino-6-(5'-triphosphoryl-3',4'-trihydroxy-2'-oxopentyl)-amino-4-oxopyrimidine (R05048, EC 3.5.4.16). Catalysed by GTP cyclohydrolase IA: folE.
Step 4: 2,5-Diamino-6-(5'-triphosphoryl-3',4'-trihydroxy-2'-oxopentyl)-amino-4-oxopyrimidine => 7,8-Dihydroneopterin 3'-triphosphate. 7,8-Dihydroneopterin 3'-triphosphate + H2O <=> 2,5-Diamino-6-(5'-triphosphoryl-3',4'-trihydroxy-2'-oxopentyl)-amino-4-oxopyrimidine (R04639, EC 3.5.4.16). Catalysed by GTP cyclohydrolase IA: folE.
Step 5: 7,8-Dihydroneopterin 3'-triphosphate => Dihydroneopterin phosphate. Reaction R04638. No gene is listed for this step.
Step 6: Dihydroneopterin phosphate => 7,8-Dihydroneopterin. Reaction R04621. No gene is listed for this step.
  Alternative to steps 5-6: 7,8-Dihydroneopterin 3'-triphosphate => 7,8-Dihydroneopterin. 7,8-Dihydroneopterin 3'-triphosphate + 3 H2O <=> 7,8-Dihydroneopterin + 3 Orthophosphate (R04620, EC 3.1.3.1). Catalysed by alkaline phosphatase D: QZH61_09350.
Step 7: 7,8-Dihydroneopterin => 6-(Hydroxymethyl)-7,8-dihydropterin. 7,8-Dihydroneopterin <=> Glycolaldehyde + 6-(Hydroxymethyl)-7,8-dihydropterin (R03504, EC 4.1.2.25). Catalysed by 7,8-dihydroneopterin aldolase/epimerase/oxygenase: folB (QZH61_01450).
Step 8: 6-(Hydroxymethyl)-7,8-dihydropterin => 6-Hydroxymethyl-7,8-dihydropterin diphosphate. Reaction R03503. No gene is listed for this step.
Step 9: From the product of step 7: 6-(Hydroxymethyl)-7,8-dihydropterin => Dihydropteroate. 6-(Hydroxymethyl)-7,8-dihydropterin + 4-Aminobenzoate <=> Dihydropteroate + H2O (R03066, EC 2.5.1.15). Catalysed by dihydropteroate synthase: folP (QZH61_03860).
Step 10: From the product of step 8: 6-Hydroxymethyl-7,8-dihydropterin diphosphate => Dihydropteroate. 6-Hydroxymethyl-7,8-dihydropterin diphosphate + 4-Aminobenzoate <=> Diphosphate + Dihydropteroate (R03067, EC 2.5.1.15). Catalysed by dihydropteroate synthase: folP.
Step 11: Dihydropteroate => Dihydrofolate. ATP + Dihydropteroate + L-Glutamate <=> ADP + Orthophosphate + Dihydrofolate (R02237, EC 6.3.2.12, 6.3.2.17). Catalysed by dihydrofolate synthase / folylpolyglutamate synthase: QZH61_12390.
Step 12: Dihydrofolate <=> Tetrahydrofolate. Tetrahydrofolate + NAD+ <=> Dihydrofolate + NADH + H+ (R00936, EC 1.5.1.3). Catalysed by dihydrofolate reductase: QZH61_12770. Alternatively: Tetrahydrofolate + NADP+ <=> Dihydrofolate + NADPH + H+ (R00939, EC 1.5.1.3). Catalysed by dihydrofolate reductase: QZH61_12770.

## Reaction sequence 12 (genes listed for only part of it)
Step 1: Chorismate <=> Isochorismate. Reaction R01717. No gene is listed for this step.
Step 2: Isochorismate => 2-Succinyl-5-enolpyruvyl-6-hydroxy-3-cyclohexene-1-carboxylate. Isochorismate + 2-Oxoglutarate <=> 2-Succinyl-5-enolpyruvyl-6-hydroxy-3-cyclohexene-1-carboxylate + CO2 (R08165, EC 2.2.1.9). Catalysed by 2-succinyl-5-enolpyruvyl-6-hydroxy-3-cyclohexene-1-carboxylate synthase: menD (QZH61_11280).
Step 3: 2-Succinyl-5-enolpyruvyl-6-hydroxy-3-cyclohexene-1-carboxylate => (1R,6R)-6-Hydroxy-2-succinylcyclohexa-2,4-diene-1-carboxylate. Reaction R08166. No gene is listed for this step.
Step 4: (1R,6R)-6-Hydroxy-2-succinylcyclohexa-2,4-diene-1-carboxylate => 2-Succinylbenzoate. 2-Succinylbenzoate + H2O <=> (1R,6R)-6-Hydroxy-2-succinylcyclohexa-2,4-diene-1-carboxylate (R04031, EC 4.2.1.113). Catalysed by o-succinylbenzoate synthase: QZH61_06100.
Step 5: 2-Succinylbenzoate => 2-Succinylbenzoyl-CoA. ATP + 2-Succinylbenzoate + CoA <=> AMP + Diphosphate + 2-Succinylbenzoyl-CoA (R04030, EC 6.2.1.26). Catalysed by o-succinylbenzoate---CoA ligase: QZH61_06110.
Step 6: 2-Succinylbenzoyl-CoA => 1,4-Dihydroxy-2-naphthoyl-CoA. 2-Succinylbenzoyl-CoA <=> 1,4-Dihydroxy-2-naphthoyl-CoA + H2O (R07263, EC 4.1.3.36). Catalysed by naphthoate synthase: QZH61_11270.
Step 7: 1,4-Dihydroxy-2-naphthoyl-CoA => 1,4-Dihydroxy-2-naphthoate. 1,4-Dihydroxy-2-naphthoyl-CoA + H2O <=> 1,4-Dihydroxy-2-naphthoate + CoA (R07262, EC 3.1.2.28). Catalysed by 1,4-dihydroxy-2-naphthoyl-CoA hydrolase: QZH61_11295.
Step 8: 1,4-Dihydroxy-2-naphthoate + all-trans-Polyprenyl diphosphate => Demethylmenaquinol. all-trans-Polyprenyl diphosphate + 1,4-Dihydroxy-2-naphthoate <=> Demethylmenaquinol + Diphosphate + CO2 (R10757, EC 2.5.1.74). Catalysed by 1,4-dihydroxy-2-naphthoate polyprenyltransferase: QZH61_05130.
Step 9: Demethylmenaquinol => Menaquinol. Demethylmenaquinol + S-Adenosyl-L-methionine <=> Menaquinol + S-Adenosyl-L-homocysteine (R09736, EC 2.1.1.163). Catalysed by demethylmenaquinone methyltransferase / 2-methoxy-6-polyprenyl-1,4-benzoquinol methylase: ubiE (QZH61_15015).

## Reaction sequence 13 (genes listed for only part of it)
Step 1: L-Glutamyl-tRNA(Glu) => (S)-4-Amino-5-oxopentanoate. Reaction R04109 (hemA), as in step 2 of reaction sequence 1.
Step 2: (S)-4-Amino-5-oxopentanoate => 5-Aminolevulinate. Reaction R02272 (hemL), as in step 3 of reaction sequence 1.
Step 3: 5-Aminolevulinate => Porphobilinogen. Reaction R00036 (hemB), as in step 4 of reaction sequence 1.
Step 4: Porphobilinogen => Hydroxymethylbilane. Reaction R00084 (hemC), as in step 5 of reaction sequence 1.
Step 5: Hydroxymethylbilane => Uroporphyrinogen III. Reaction R03165 (QZH61_15685), as in step 6 of reaction sequence 1.
Step 6: Uroporphyrinogen III => Precorrin 2. 2 S-Adenosyl-L-methionine + Uroporphyrinogen III <=> 2 S-Adenosyl-L-homocysteine + Precorrin 2 (R03194, EC 2.1.1.107). Catalysed by uroporphyrin-III C-methyltransferase: cobA (QZH61_11685).
Step 7: Precorrin 2 => Sirohydrochlorin. Precorrin 2 + NAD+ <=> Sirohydrochlorin + NADH + H+ (R03947, EC 1.3.1.76). Catalysed by precorrin-2 dehydrogenase: QZH61_11550.
Step 8: Sirohydrochlorin => Siroheme. Reaction R02864. No gene is listed for this step.

## Reaction sequence 14
Step 1: L-Glutamine => Carbamoyl phosphate. 2 ATP + L-Glutamine + HCO3- + H2O <=> 2 ADP + Orthophosphate + L-Glutamate + Carbamoyl phosphate (R00575, EC 6.3.5.5). Catalysed by carbamoyl-phosphate synthase large subunit: carB (QZH61_06655); carbamoyl-phosphate synthase small subunit: carA (QZH61_04155).
Step 2: Carbamoyl phosphate => N-Carbamoyl-L-aspartate. Carbamoyl phosphate + L-Aspartate <=> Orthophosphate + N-Carbamoyl-L-aspartate (R01397, EC 2.1.3.2). Catalysed by aspartate carbamoyltransferase catalytic subunit: QZH61_10045.
Step 3: N-Carbamoyl-L-aspartate => (S)-Dihydroorotate. (S)-Dihydroorotate + H2O <=> N-Carbamoyl-L-aspartate (R01993, EC 3.5.2.3). Catalysed by dihydroorotase: QZH61_09590, QZH61_15670.
Step 4: (S)-Dihydroorotate => Orotate. (S)-Dihydroorotate + Quinone <=> Orotate + Hydroquinone (R01868, EC 1.3.5.2). Catalysed by dihydroorotate dehydrogenase: QZH61_10850.
Step 5: Orotate + 5-Phospho-alpha-D-ribose 1-diphosphate => Orotidine 5'-phosphate. Orotidine 5'-phosphate + Diphosphate <=> Orotate + 5-Phospho-alpha-D-ribose 1-diphosphate (R01870, EC 2.4.2.10). Catalysed by orotate phosphoribosyltransferase: pyrE (QZH61_10255).
Step 6: Orotidine 5'-phosphate => UMP. Orotidine 5'-phosphate <=> UMP + CO2 (R00965, EC 4.1.1.23). Catalysed by orotidine-5'-phosphate decarboxylase: pyrF (QZH61_02090).

## Reaction sequence 15 (genes listed for only part of it)
Step 1: L-Tryptophan => L-Formylkynurenine. L-Tryptophan + Oxygen <=> L-Formylkynurenine (R00678, EC 1.13.11.11). Catalysed by tryptophan 2,3-dioxygenase: QZH61_13375.
Step 2: L-Formylkynurenine => L-Kynurenine. Reaction R01959. No gene is listed for this step.
Step 3: L-Kynurenine => 3-Hydroxy-L-kynurenine. Reaction R01960. No gene is listed for this step.
Step 4: 3-Hydroxy-L-kynurenine => 3-Hydroxyanthranilate. 3-Hydroxy-L-kynurenine + H2O <=> 3-Hydroxyanthranilate + L-Alanine (R02668, EC 3.7.1.3). Catalysed by kynureninase: kynU (QZH61_13365).
Step 5: 3-Hydroxyanthranilate => 2-Amino-3-carboxymuconate semialdehyde. Reaction R02665. No gene is listed for this step.
Step 6: 2-Amino-3-carboxymuconate semialdehyde => Quinolinate. Quinolinate + H2O <=> 2-Amino-3-carboxymuconate semialdehyde (R04293). Non-enzymatic.
Step 7: Quinolinate => Nicotinate D-ribonucleotide. Reaction R03348 (nadC), as in step 3 of reaction sequence 3.
Step 8: Nicotinate D-ribonucleotide => Deamino-NAD+. Reaction R03005 (nadD), as in step 4 of reaction sequence 3.
Step 9: Deamino-NAD+ => NAD+. Reaction R00189 (nadE), as in step 5 of reaction sequence 3.

## Reaction sequence 16 (genes listed for only part of it)
Step 1: GTP => (8S)-3',8-Cyclo-7,8-dihydroguanosine 5'-triphosphate. GTP + S-Adenosyl-L-methionine + Reduced acceptor <=> (8S)-3',8-Cyclo-7,8-dihydroguanosine 5'-triphosphate + 5'-Deoxyadenosine + L-Methionine + Acceptor (R09394, EC 4.1.99.22). Catalysed by GTP 3',8-cyclase: moaA (QZH61_00675).
Step 2: (8S)-3',8-Cyclo-7,8-dihydroguanosine 5'-triphosphate => Precursor Z. (8S)-3',8-Cyclo-7,8-dihydroguanosine 5'-triphosphate + H2O <=> Precursor Z + Diphosphate (R11372, EC 4.6.1.17). Catalysed by cyclic pyranopterin monophosphate synthase: moaC (QZH61_00665).
Step 3: Precursor Z => Molybdopterin. Precursor Z + 2 Thiocarboxy-[sulfur-carrier protein] <=> Molybdopterin + 2 Sulfur-carrier protein (R09395, EC 2.8.1.12). Catalysed by molybdopterin synthase catalytic subunit: QZH61_00645.
Step 4: Molybdopterin => Adenylated molybdopterin. Reaction R09726. No gene is listed for this step.
Step 5: Adenylated molybdopterin => Molybdoenzyme molybdenum cofactor. Adenylated molybdopterin + Molybdate <=> Molybdoenzyme molybdenum cofactor + AMP + H2O (R09735, EC 2.10.1.1). Catalysed by molybdopterin molybdotransferase: QZH61_00670.

## Reaction sequence 17 (genes listed for only part of it)
Step 1: IMP => N6-(1,2-Dicarboxyethyl)-AMP. GTP + IMP + L-Aspartate <=> GDP + Orthophosphate + N6-(1,2-Dicarboxyethyl)-AMP (R01135, EC 6.3.4.4). Catalysed by adenylosuccinate synthase: QZH61_09670.
Step 2: N6-(1,2-Dicarboxyethyl)-AMP => AMP. N6-(1,2-Dicarboxyethyl)-AMP <=> Fumarate + AMP (R01083, EC 4.3.2.2). Catalysed by adenylosuccinate lyase: purB (QZH61_09445).
Step 3: AMP => ADP. Reaction R00127 or R00333. No gene is listed for this step.
Step 4: ADP => ATP. ATP + NDP <=> ADP + Nucleoside triphosphate (R00331, EC 2.7.4.6). Catalysed by nucleoside-diphosphate kinase: QZH61_09355.

## Further reactions
  Thiamin monophosphate => Thiamin diphosphate. ATP + Thiamin monophosphate <=> ADP + Thiamin diphosphate (R00617, EC 2.7.4.16). Catalysed by thiamine-monophosphate kinase: thiL (QZH61_02025).
  2-Methoxy-6-all-trans-polyprenyl-1,4-benzoquinol => 5-Methoxy-2-methyl-3-(all-trans-polyprenyl)benzene-1,4-diol. S-Adenosyl-L-methionine + 2-Methoxy-6-all-trans-polyprenyl-1,4-benzoquinol <=> S-Adenosyl-L-homocysteine + 5-Methoxy-2-methyl-3-(all-trans-polyprenyl)benzene-1,4-diol (R09737, EC 2.1.1.201). Catalysed by demethylmenaquinone methyltransferase / 2-methoxy-6-polyprenyl-1,4-benzoquinol methylase: ubiE.
  Cob(II)yrinate a,c diamide => Adenosyl cobyrinate a,c diamide. 2 ATP + 2 Cob(II)yrinate a,c diamide + [Reduced NADPH---hemoprotein reductase] <=> 2 Triphosphate + 2 Adenosyl cobyrinate a,c diamide + [Oxidized NADPH---hemoprotein reductase] (R12184, EC 2.5.1.17). Catalysed by cob(I)alamin adenosyltransferase: QZH61_06125.
  Coproporphyrin III => Fe-coproporphyrin III. Fe-coproporphyrin III + 2 H+ <=> Coproporphyrin III + Fe2+ (R11329, EC 4.99.1.9). Catalysed by protoporphyrin/coproporphyrin ferrochelatase: hemH.
  D-Fructose 6-phosphate => D-Mannose 6-phosphate. D-Mannose 6-phosphate <=> D-Fructose 6-phosphate (R00772, EC 5.3.1.8). Catalysed by mannose-6-phosphate isomerase: manA (QZH61_15225).
  UDP-glucose => UDP-glucuronate. UDP-glucose + H2O + 2 NAD+ <=> UDP-glucuronate + 2 NADH + 2 H+ (R00286, EC 1.1.1.22). Catalysed by UDPglucose 6-dehydrogenase: QZH61_00750.
  beta-D-Glucuronoside => D-Glucuronate. H2O + beta-D-Glucuronoside <=> D-Glucuronate + Alcohol (R01478, EC 3.2.1.31). Catalysed by beta-glucuronidase: QZH61_05970.
  L-Gulonate => L-Gulono-1,4-lactone. L-Gulono-1,4-lactone + H2O <=> L-Gulonate (R02933, EC 3.1.1.17). Catalysed by gluconolactonase: QZH61_01215.
  2-Oxo-3-hydroxy-4-phosphobutanoate <=> O-Phospho-4-hydroxy-L-threonine. O-Phospho-4-hydroxy-L-threonine + 2-Oxoglutarate <=> 2-Oxo-3-hydroxy-4-phosphobutanoate + L-Glutamate (R05085, EC 2.6.1.52). Catalysed by phosphoserine aminotransferase: serC (QZH61_08725).
  3-Amino-2-oxopropyl phosphate => Pyridoxine phosphate. 3-Amino-2-oxopropyl phosphate + 1-Deoxy-D-xylulose 5-phosphate <=> Pyridoxine phosphate + Orthophosphate + 2 H2O (R05838, EC 2.6.99.2). Catalysed by pyridoxine 5-phosphate synthase: QZH61_12840.
  Pyridoxine phosphate => Pyridoxal phosphate. Pyridoxine phosphate + Oxygen <=> Hydrogen peroxide + Pyridoxal phosphate (R00278, EC 1.4.3.5). Catalysed by pyridoxamine 5'-phosphate oxidase: pdxH (QZH61_11605).
  (2R)-3-Sulfolactate => 3-Sulfopyruvate. (2R)-3-Sulfolactate + NAD+ <=> 3-Sulfopyruvate + NADH + H+ (R07136, EC 1.1.1.337). Catalysed by L-2-hydroxycarboxylate dehydrogenase (NAD+): QZH61_12165.
  3-Aminopropanal => beta-Alanine. 3-Aminopropanal + NAD+ + H2O <=> beta-Alanine + NADH + H+ (R00904, EC 1.2.1.3). Catalysed by aldehyde dehydrogenase (NAD+): QZH61_12235, QZH61_12700.
  8-Amino-7-(carboxyamino)nonanoate => Dethiobiotin. 8-Amino-7-(carboxyamino)nonanoate + ATP <=> Dethiobiotin + ADP + Orthophosphate (R12934, EC 6.3.3.3). Catalysed by dethiobiotin synthetase: bioD.
  gamma-L-Glutamyl-L-cysteine => Glutathione. ATP + gamma-L-Glutamyl-L-cysteine + Glycine <=> ADP + Orthophosphate + Glutathione (R00497, EC 6.3.2.3). Catalysed by glutathione synthase: gshB (QZH61_08365).
  Chorismate => 4-Amino-4-deoxychorismate. Chorismate + L-Glutamine <=> 4-Amino-4-deoxychorismate + L-Glutamate (R01716, EC 2.6.1.85). Catalysed by para-aminobenzoate synthetase component I: QZH61_13100.
  Heme => Heme O. Heme + H2O + trans,trans-Farnesyl diphosphate <=> Heme O + Diphosphate (R07411, EC 2.5.1.141). Catalysed by heme o synthase: cyoE (QZH61_01765).
  Heme O => Heme A. Heme O + H2O + 2 Acceptor <=> Heme A + 2 Reduced acceptor (R07412, EC 1.17.99.9). Catalysed by heme a synthase: QZH61_02755.
  GTP => 7,8-Dihydroneopterin 3'-triphosphate. GTP + H2O <=> 7,8-Dihydroneopterin 3'-triphosphate + Formate (R00424, EC 3.5.4.16). Catalysed by GTP cyclohydrolase IA: folE.
  7,8-Dihydroneopterin 3'-triphosphate => 6-Pyruvoyltetrahydropterin. 7,8-Dihydroneopterin 3'-triphosphate <=> 6-Pyruvoyltetrahydropterin + Triphosphate (R04286, EC 4.2.3.12). Catalysed by 6-pyruvoyltetrahydropterin/6-carboxytetrahydropterin synthase: QZH61_09125, QZH61_15420.
  NAD+ => NADP+. ATP + NAD+ <=> ADP + NADP+ (R00104, EC 2.7.1.23). Catalysed by NAD+ kinase: QZH61_12115, QZH61_12850.
  Dihydrofolate <=> Folate. Dihydrofolate + NAD+ <=> Folate + NADH + H+ (R02235, EC 1.5.1.3). Catalysed by dihydrofolate reductase: QZH61_12770.
  Folate => Tetrahydrofolate. Tetrahydrofolate + 2 NAD+ <=> Folate + 2 NADH + 2 H+ (R00937, EC 1.5.1.3). Catalysed by dihydrofolate reductase: QZH61_12770.
  Tetrahydrofolate <=> THF-L-glutamate. ATP + Tetrahydrofolate + L-Glutamate <=> ADP + Orthophosphate + THF-L-glutamate (R00942, EC 6.3.2.17). Catalysed by dihydrofolate synthase / folylpolyglutamate synthase: QZH61_12390.
  Folate => Tetrahydrofolate. Tetrahydrofolate + 2 NADP+ <=> Folate + 2 NADPH + 2 H+ (R00940, EC 1.5.1.3). Catalysed by dihydrofolate reductase: QZH61_12770.
  Dihydrofolate <=> Folate. Dihydrofolate + NADP+ <=> Folate + NADPH + H+ (R02236, EC 1.5.1.3). Catalysed by dihydrofolate reductase: QZH61_12770.
  UDP-glucuronate <=> UDP-D-galacturonate (R01385, EC 5.1.3.6). Catalysed by UDP-glucuronate 4-epimerase: QZH61_06155.
  Enzyme N6-(dihydrolipoyl)lysine <=> Enzyme N6-(lipoyl)lysine. Enzyme N6-(dihydrolipoyl)lysine + NAD+ <=> Enzyme N6-(lipoyl)lysine + NADH + H+ (R07618, EC 1.8.1.4). Catalysed by dihydrolipoyl dehydrogenase: lpdA (QZH61_04455), lpdA (QZH61_13085).
  L-Methionine => S-Adenosyl-L-methionine. Orthophosphate + Diphosphate + S-Adenosyl-L-methionine <=> ATP + L-Methionine + H2O (R00177, EC 2.5.1.6). Catalysed by S-adenosylmethionine synthetase: metK (QZH61_14410).
  Cob(I)alamin => Cobamide coenzyme. ATP + Cob(I)alamin <=> Triphosphate + Cobamide coenzyme (R01492, EC 2.5.1.17). Catalysed by cob(I)alamin adenosyltransferase: QZH61_06125.
  3-(4-Hydroxyphenyl)pyruvate => Homogentisate. 3-(4-Hydroxyphenyl)pyruvate + Oxygen <=> Homogentisate + CO2 (R02521, EC 1.13.11.27). Catalysed by 4-hydroxyphenylpyruvate dioxygenase: hppD (QZH61_04650).
  L-Cysteine => [Enzyme]-S-sulfanylcysteine. [Enzyme]-cysteine + L-Cysteine <=> [Enzyme]-S-sulfanylcysteine + L-Alanine (R07460, EC 2.8.1.7). Catalysed by cysteine desulfurase: QZH61_07240.
  7,8-Dihydrobiopterin => Tetrahydrobiopterin. Tetrahydrobiopterin + NADP+ <=> 7,8-Dihydrobiopterin + NADPH + H+ (R11765, EC 1.5.1.3). Catalysed by dihydrofolate reductase: QZH61_12770.
  THF-polyglutamate <=> THF-polyglutamate. ATP + THF-polyglutamate(n) + L-Glutamate <=> ADP + Orthophosphate + THF-polyglutamate(n+1) (R04241, EC 6.3.2.17). Catalysed by dihydrofolate synthase / folylpolyglutamate synthase: QZH61_12390.

The pathway described above: Biosynthesis of cofactors - Lutimonas zeaxanthinifaciens
KEGG pathway luy01240
Class: Pathway map

## Modules complete in this genome
  Pyrimidine ribonucleotide biosynthesis, UMP => UDP/UTP,CDP/CTP (M00052)
  C1-unit interconversion, prokaryotes (M00140)
  NAD biosynthesis, aspartate => quinolinate => NAD (M00115)
  Pantothenate biosynthesis, valine/L-aspartate => pantothenate (M00119)
  Coenzyme A biosynthesis, pantothenate => CoA (M00120)
  Heme biosynthesis, plants and bacteria, glutamate => heme (M00121)
  Biotin biosynthesis, pimeloyl-ACP/CoA => biotin (M00123)
  Lipoic acid biosynthesis, plants and bacteria, octanoyl-ACP => dihydrolipoyl-E2/H (M00881)
